One subsystem of filtered-Reactions.tbl (DriesClose/Validation-PaRMMoSaHN), a genome-scale metabolic model of an organism or community that the file does not name: 39 reactions and 8 genes.

- H2O + NADP + 2,5-Dioxopentanoate <=> 2 H+ + 2-Oxoglutarate + NADPH in the cytosol. 2,5-dioxopentanoate:NADP+ 5-oxidoreductase (EC 1.2.1.26), encoded by EGBHEG_04120 or EGBHEG_26430 or EGBHEG_26450.
- NAD + Ethanol <=> H+ + NADH + Acetaldehyde in the cytosol. Ethanol:NAD+ oxidoreductase (EC 1.1.1.1), encoded by EGBHEG_22150 or EGBHEG_23635.
- H2O + NAD + Acetaldehyde => 2 H+ + NADH + Acetate in the cytosol. Acetaldehyde:NAD+ oxidoreductase (EC 1.2.1.5), encoded by EGBHEG_04120 or EGBHEG_26430 or EGBHEG_26450.
- 2 H+ + NADH + beta-Alanine <=> H2O + NAD + 3-Aminopropanal in the cytosol. 3-aminopropanal:NAD+ oxidoreductase (EC 1.2.1.19, 1.5.1.35), encoded by EGBHEG_04120 or EGBHEG_26430 or EGBHEG_26450.
- NAD + Glycerol <=> H+ + NADH + D-Glyceraldehyde in the cytosol. Glycerol:NAD+ oxidoreductase (EC 1.1.1.1), encoded by EGBHEG_13255 or EGBHEG_22150 or EGBHEG_23635.
- H2O + NAD + D-Glyceraldehyde => 2 H+ + NADH + Glycerate in the cytosol. D-Glyceraldehyde:NAD+ oxidoreductase (EC 1.2.1.3, 1.1.1.70), encoded by EGBHEG_04120 or EGBHEG_26430 or EGBHEG_26450.
- H2O + NADP + 4-Aminobutanal => 2 H+ + NADPH + GABA in the cytosol. 4-Aminobutyraldehyde:NAD+ oxidoreductase (EC 1.2.1.3, 1.1.1.70), encoded by EGBHEG_04120 or EGBHEG_26430 or EGBHEG_26450.
- NAD + Retinol <=> H+ + NADH + Retinal in the cytosol. Retinol:NAD+ oxidoreductase (EC 1.1.1.1), encoded by EGBHEG_22150 or EGBHEG_23635.
- H+ + NADH + Propanal <=> NAD + Optal in the cytosol. Propane-1,3-diol:NAD+ 1-oxidoreductase (EC 1.1.1.1), encoded by EGBHEG_00960 or EGBHEG_12345 or EGBHEG_22150 or EGBHEG_23635.
- H2O + NAD + 4-Aminobutanal => 2 H+ + NADH + GABA in the cytosol. 4-aminobutanal:NAD+ 1-oxidoreductase (EC 1.2.1.19, 1.5.1.35), encoded by EGBHEG_04120 or EGBHEG_26430 or EGBHEG_26450.
- NAD + 2-phenylethanol <=> H+ + NADH + alpha-Tolualdehyde in the cytosol. Phenylethylalcohol:NAD+ oxidoreductase (EC 1.1.1.1), encoded by EGBHEG_22150 or EGBHEG_23635.
- H2O + NAD + Indoleacetaldehyde <=> 2 H+ + NADH + Indoleacetate in the cytosol. Indole-3-acetaldehyde:NAD+ oxidoreductase (EC 1.2.1.3, 1.1.1.70), encoded by EGBHEG_04120 or EGBHEG_26430 or EGBHEG_26450.
- H2O + NAD + 2-Propyn-1-al <=> 2 H+ + NADH + Propynoate in the cytosol. 2-Propyn-1-al:NAD+ oxidoreductase (EC 1.2.1.3, 1.1.1.70), encoded by EGBHEG_04120 or EGBHEG_26430 or EGBHEG_26450.
- 2 H2O + NAD + Glucurone => 3 H+ + NADH + D-Glucarate in the cytosol. D-Glucuronolactone:NAD+ oxidoreductase (EC 1.2.1.3, 1.1.1.70), encoded by EGBHEG_04120 or EGBHEG_26430 or EGBHEG_26450.
- H2O + NAD + 4-Trimethylammoniobutanal <=> 2 H+ + NADH + gamma-butyrobetaine in the cytosol. 4-Trimethylammoniobutanal:NAD+ 1-oxidoreductase (EC 1.2.1.47), encoded by EGBHEG_04120 or EGBHEG_26430 or EGBHEG_26450.
- H2O + NAD + Protocatechuatealdehyde <=> 2 H+ + NADH + Homoprotocatechuate in the cytosol. 3,4-Dihydroxyphenylacetaldehyde:NAD+ oxidoreductase (EC 1.2.1.29), encoded by EGBHEG_04120 or EGBHEG_26430 or EGBHEG_26450.
- H2O + NAD + 3-Oxo-2-methylpropanoate <=> 2 H+ + NADH + Methylmalonate in the cytosol. (S)-Methylmalonate semialdehyde:NAD+ oxidoreductase (EC 1.2.1.3, 1.1.1.70), encoded by EGBHEG_04120 or EGBHEG_26430 or EGBHEG_26450.
- H2O + NAD + Imidazole acetaldehyde <=> 2 H+ + NADH + 4-Imidazoleacetate in the cytosol. Imidazole acetaldehyde:NAD+ oxidoreductase (EC 1.2.1.3, 1.1.1.70), encoded by EGBHEG_04120 or EGBHEG_26430 or EGBHEG_26450.
- NAD + Tyrosol <=> H+ + NADH + 4-Hydroxyphenylacetaldehyde in the cytosol. 4-Hydroxyphenylethanol:NAD+ oxidoreductase (EC 1.1.1.1), encoded by EGBHEG_22150 or EGBHEG_23635.
- NAD + 5beta-Cholestane-3alpha,7alpha,26-triol <=> H+ + NADH + 3alpha,7alpha-Dihydroxy-5beta-cholestan-26-al in the cytosol. rxn03282 (EC 1.1.1.1), encoded by EGBHEG_22150 or EGBHEG_23635.
- H2O + NAD + 3alpha,7alpha-Dihydroxy-5beta-cholestan-26-al <=> 2 H+ + NADH + 3alpha,7alpha-Dihydroxy-5beta-cholestanate in the cytosol. 3alpha,7alpha-Dihydroxy-5beta-cholestan-26-al:NAD+ oxidoreductase (EC 1.2.1.3, 1.1.1.70), encoded by EGBHEG_04120 or EGBHEG_26430 or EGBHEG_26450.
- NAD + 3,4-Dihydroxyphenylethyleneglycol <=> H+ + NADH + 3,4-Dihydroxymandelaldehyde in the cytosol. 3,4-Dihydroxyphenylethyleneglycol:NAD+ oxidoreductase (EC 1.1.1.1), encoded by EGBHEG_22150 or EGBHEG_23635.
- H2O + NAD + 3,4-Dihydroxymandelaldehyde <=> 2 H+ + NADH + Dihydroxymandelic acid in the cytosol. 3,4-Dihydroxymandelaldehyde:NAD+ oxidoreductase (EC 1.2.1.5), encoded by EGBHEG_04120 or EGBHEG_26430 or EGBHEG_26450.
- H2O + NAD + 3-Methoxy-4-hydroxyphenylglycolaldehyde <=> 2 H+ + NADH + Vanillylmandelic acid in the cytosol. 3-Methoxy-4-hydroxyphenylglycolaldehyde:NAD+ oxidoreductase (EC 1.2.1.5), encoded by EGBHEG_04120 or EGBHEG_26430 or EGBHEG_26450.
- H2O + NAD + 5-Hydroxyindoleacetaldehyde <=> 2 H+ + NADH + 5-Hydroxyindoleacetate in the cytosol. 5-Hydroxyindoleacetaldehyde:NAD+ oxidoreductase (EC 1.2.1.3, 1.1.1.70), encoded by EGBHEG_04120 or EGBHEG_26430 or EGBHEG_26450.
- H2O + NAD + N4-Acetylaminobutanal <=> 2 H+ + NADH + 4-Acetamidobutanoate in the cytosol. N4-Acetylaminobutanal:NAD+ oxidoreductase (EC 1.2.1.3, 1.1.1.70), encoded by EGBHEG_04120 or EGBHEG_26430 or EGBHEG_26450.
- H2O + NAD + 2-Chloroethanal <=> 2 H+ + NADH + Chloroacetic acid in the cytosol. Chloroacetaldehyde:NAD+ oxidoreductase (EC 1.2.1.3, 1.1.1.70), encoded by EGBHEG_04120 or EGBHEG_26430 or EGBHEG_26450.
- NAD + Isoamyl alcohol <=> H+ + NADH + 3-Methylbutanal in the cytosol. 3-Methylbutanol:NAD(P) oxidoreductase (EC 1.1.1.1), encoded by EGBHEG_22150 or EGBHEG_23635.
- H2O + NAD + Perillaldehyde <=> 2 H+ + NADH + Perillic acid in the cytosol. Aldehyde:NAD+ oxidoreductase (EC 1.2.1.3, 1.1.1.70), encoded by EGBHEG_04120 or EGBHEG_26430 or EGBHEG_26450.
- NAD + 1-Naphthalenemethanol <=> H+ + NADH + 1-Naphthaldehyde in the cytosol. 1-hydroxymethylnaphthalene:NAD+ oxidoreductase (EC 1.1.1.1), encoded by EGBHEG_22150 or EGBHEG_23635.
- NAD + (2-Naphthyl)methanol <=> H+ + NADH + 2-Naphthaldehyde in the cytosol. (2-naphthyl)methanol:NAD+ oxidoreductase (EC 1.1.1.1), encoded by EGBHEG_22150 or EGBHEG_23635.
- H+ + NADH + Chloral hydrate => H2O + NAD + Trichloroethanol in the cytosol. Trichloroethanol:NAD+ oxidoreductase (EC 1.1.1.1), encoded by EGBHEG_22150 or EGBHEG_23635.
- H2O + NAD + octanal <=> 2 H+ + NADH + octanoate in the cytosol. 1-octanal dehydrogenase (NAD+) (EC 1.2.1.3, 1.1.1.70), encoded by EGBHEG_04120 or EGBHEG_26430 or EGBHEG_26450.
- H+ + NADH + Aldophosphamide <=> NAD + Alcophosphamide in the cytosol. alcophosphamide:NAD+ oxidoreductase (EC 1.1.1.1), encoded by EGBHEG_22150 or EGBHEG_23635.
- NAD + 2-Phenyl-1,3-propanediol monocarbamate <=> H+ + NADH + 3-Carbamoyl-2-phenylpropionaldehyde in the cytosol. 2-phenyl-1,3-propanediol monocarbamate:NAD+ oxidoreductase (EC 1.1.1.1), encoded by EGBHEG_22150 or EGBHEG_23635.
- NAD + 4-Hydroxy-5-phenyltetrahydro-1,3-oxazin-2-one <=> H+ + NADH + 5-Phenyl-1,3-oxazinane-2,4-dione in the cytosol. 4-hydroxy-5-phenyltetrahydro-1,3-oxazin-2-one:NAD+ oxidoreductase (EC 1.1.1.1), encoded by EGBHEG_22150 or EGBHEG_23635.
- NAD + trans-3-Chloro-2-propene-1-ol <=> H+ + NADH + 3-Chloroallyl aldehyde in the cytosol. trans-3-Chloro-2-propene-1-ol:NAD+ oxidoreductase (EC 1.1.1.1), encoded by EGBHEG_22150 or EGBHEG_23635.
- NAD + cis-3-Chloro-2-propene-1-ol <=> H+ + NADH + cis-3-Chloroallyl aldehyde in the cytosol. cis-3-Chloro-2-propene-1-ol:NAD+ oxidoreductase (EC 1.1.1.1), encoded by EGBHEG_22150 or EGBHEG_23635.
- H2O + NAD + 3-Butyn-1-al <=> 2 H+ + NADH + 3-Butynoate in the cytosol. 3-Butyn-1-al:NAD+ oxidoreductase (EC 1.2.1.3, 1.1.1.70), encoded by EGBHEG_04120 or EGBHEG_26430 or EGBHEG_26450.

Genes: EGBHEG_04120, EGBHEG_26430, EGBHEG_26450, EGBHEG_22150, EGBHEG_23635, EGBHEG_13255, EGBHEG_00960, EGBHEG_12345

Subsystem: phytol degradation